Base excision repair - Shewanella baltica OS117
KEGG pathway sbs03410
Organism: Shewanella baltica OS117 (Prokaryotes > Bacteria > other Gammaproteobacteria > Shewanella)
Genes are placed on KEGG's reference pathway by orthology. The organism may not use every step.
Only part of this genome's gene assignments is listed here.
Class: Genetic Information Processing > Replication and repair

Base excision repair (BER) is the predominant DNA damage repair pathway for the processing of small base lesions, derived from oxidation and alkylation damages. BER is normally defined as DNA repair initiated by lesion-specific DNA glycosylases and completed by either of the two sub-pathways: short-patch BER where only one nucleotide is replaced and long-patch BER where 2-13 nucleotides are replaced. Each sub-pathway of BER relies on the formation of protein complexes that assemble at the site of the DNA lesion and facilitate repair in a coordinated fashion. This process of complex formation appears to provide an increase in specificity and efficiency to the BER pathway, thereby facilitating the maintenance of genome integrity by preventing the accumulation of highly toxic repair intermediates.

## Genes
Sbal117_2848: exodeoxyribonuclease III [K01142; EC 3.1.11.2]
Sbal117_0015: DNA-3-methyladenine glycosylase I [K01246; EC 3.2.2.20]
Sbal117_2785: DNA ligase (NAD(+)) [K01972; EC 6.5.1.2]
Sbal117_0053: DNA polymerase I [K02335; EC 2.7.7.7]
Sbal117_3179: A/G-specific adenine glycosylase [K03575; EC 3.2.2.31]
Sbal117_1064: Uracil-DNA glycosylase [K03648; EC 3.2.2.27]
Sbal117_0941: single-stranded-DNA-specific exonuclease RecJ [K07462; EC 3.1.-.-]
Sbal117_0075: Formamidopyrimidine-DNA glycosylase [K10563; EC 3.2.2.23, 4.2.99.18]
Sbal117_2389: endonuclease III [K10773; EC 3.2.2.-, 4.2.99.18]
Sbal117_2940: DNA repair protein and transcriptional regulator, AraC family [K13529; EC 3.2.2.21]
